One subsystem of output_pathwaytools_HS (PaulineGHG/aucomana), a genome-scale metabolic model of an organism or community that the file does not name: 3 reactions and 3 genes.

reaction | equation | compartment | EC | gene rule | PMID
phosphomethylpyrimidine kinase | 4-amino-2-methyl-5-(phosphooxymethyl)pyrimidine + ATP → 4-amino-2-methyl-5-(diphosphooxymethyl)pyrimidine + ADP | cytosol | - | CP000802_1_2229 | -
thiamine-phosphate pyrophosphorylase | 4-methyl-5-(2-phosphooxyethyl)thiazole + 4-amino-2-methyl-5-(diphosphooxymethyl)pyrimidine + H+ → thiamine phosphate + diphosphate | cytosol | - | CP000802_1_4228 | -
hydroxyethylthiazole kinase | ATP + 5-(2-hydroxyethyl)-4-methylthiazole → H+ + ADP + 4-methyl-5-(2-phosphooxyethyl)thiazole | cytosol | - | CP000802_1_2230 | -

Genes: CP000802_1_2229, CP000802_1_4228, CP000802_1_2230

Subsystem: thiamine formation from pyrithiamine and oxythiamine (yeast)